A KEGG organism pathway
Organism: Thermosynechococcus vestitus (Prokaryotes > Bacteria > Cyanobacteriota > Thermosynechococcus)
Genes are placed on KEGG's reference pathway by orthology. The organism may not use every step.

Reaction sequence 1:
1. Sulfate => Adenylyl sulfate. ATP + Sulfate <=> Diphosphate + Adenylyl sulfate (R00529, EC 2.7.7.4). Catalysed by sulfate adenylyltransferase: tll1044.
2. Adenylyl sulfate => 3'-Phosphoadenylyl sulfate. ATP + Adenylyl sulfate <=> ADP + 3'-Phosphoadenylyl sulfate (R00509, EC 2.7.1.25). Catalysed by adenylylsulfate kinase: cysC2 (tlr1341), cysC1 (tlr2312).
3. 3'-Phosphoadenylyl sulfate => Sulfite. Thioredoxin + 3'-Phosphoadenylyl sulfate <=> Thioredoxin disulfide + Sulfite + Adenosine 3',5'-bisphosphate (R02021, EC 1.8.4.8). Catalysed by phosphoadenosine phosphosulfate reductase: cysH (tll1035).
4. Sulfite => Hydrogen sulfide. Hydrogen sulfide + 6 Oxidized ferredoxin + 3 H2O <=> Sulfite + 6 Reduced ferredoxin + 6 H+ (R00859, EC 1.8.7.1). Catalysed by sulfite reductase (ferredoxin): sir (tlr0339).

Further reactions:
Hydrogen sulfide => L-Cysteine. O-Acetyl-L-serine + Hydrogen sulfide <=> L-Cysteine + Acetate (R00897, EC 2.5.1.47). Catalysed by cysteine synthase: cysM (tll2311), cysK (tlr0504).

The pathway described above: Sulfur cycle - Thermosynechococcus vestitus
KEGG pathway tel01320
Class: Pathway map

Modules complete in this genome:
Cysteine biosynthesis, serine => cysteine (M00021)
Assimilatory sulfate reduction, sulfate => H2S (M00176)
